PHAs Metabolism in Dialister succinatiphilus YIT 11850
Subsystem of EMBL GEMs Dialister succinatiphilus YIT 11850, a genome-scale metabolic model of Dialister succinatiphilus YIT 11850. It holds 6 reactions and 1 gene.
The model file names no subsystems; reactions are grouped by the subsystem or pathway that their identifiers have in BiGG, VMH, KEGG or MetaCyc, so a group may be only a fragment of its pathway.

1. 3 Hydroxyacyl ACPCoA Transacylase (3HAACOAT100)
   (R)-3-Hydroxydecanoyl-[acyl-carrier protein] + Coenzyme A <=> Acyl carrier protein + (R)-Hydroxydecanoyl-CoA  (cytosol)

2. 3 Hydroxyacyl ACPCoA Transacylase (3HAACOAT120)
   (R)-3-Hydroxydodecanoyl-[acyl-carrier protein] + Coenzyme A <=> Acyl carrier protein + (R)-3-Hydroxydodecanoyl-CoA  (cytosol)

3. 3 Hydroxyacyl ACPCoA Transacylase (3HAACOAT80)
   (R)-3-Hydroxyoctanoyl-[acyl-carrier protein] + Coenzyme A <=> Acyl carrier protein + (R)-Hydroxyoctanoyl-CoA  (cytosol)

4. 3R  3 Hydroxyacyl CoANADP oxidoreductase (RHACOAR80), EC 1.1.1.36
   3-Oxooctanoyl-CoA + H+ + Nicotinamide adenine dinucleotide phosphate - reduced <=> Nicotinamide adenine dinucleotide phosphate + (R)-Hydroxyoctanoyl-CoA  (cytosol)
   Genes: WP_008859853.1

5. R  Hydroxyacyl CoANADP oxidoreductase (RHACOAR120)
   3-Oxododecanoyl-CoA + H+ + Nicotinamide adenine dinucleotide phosphate - reduced <=> Nicotinamide adenine dinucleotide phosphate + (R)-3-Hydroxydodecanoyl-CoA  (cytosol)
   Genes: WP_008859853.1

6. 3R  3 Hydroxyacyl CoANADP oxidoreductase (RHACOAR100), EC 1.1.1.36
   3-Oxodecanoyl-CoA + H+ + Nicotinamide adenine dinucleotide phosphate - reduced <=> Nicotinamide adenine dinucleotide phosphate + (R)-Hydroxydecanoyl-CoA  (cytosol)
   Genes: WP_008859853.1